A KEGG organism pathway
Organism: Paraburkholderia xenovorans LB400 (Prokaryotes > Bacteria > Betaproteobacteria > Paraburkholderia)
Genes are placed on KEGG's reference pathway by orthology. The organism may not use every step.

Reaction sequence 1
Step 1: Pyruvate => (S)-2-Acetolactate. (S)-2-Acetolactate + CO2 <=> 2 Pyruvate (R00226, EC 2.2.1.6). Catalysed by acetolactate synthase I/II/III large subunit: DR64_2230, DR64_5527, DR64_6434, DR64_7781, DR64_8139, DR64_8641, DR64_8686, ilvB (DR64_933), DR64_998; acetolactate synthase I/III small subunit: ilvN (DR64_932).
Step 2: (S)-2-Acetolactate <=> 3-Hydroxy-3-methyl-2-oxobutanoic acid (R05071, EC 1.1.1.86). Catalysed by ketol-acid reductoisomerase: ilvC (DR64_931).
Step 3: 3-Hydroxy-3-methyl-2-oxobutanoic acid => (R)-2,3-Dihydroxy-3-methylbutanoate. (R)-2,3-Dihydroxy-3-methylbutanoate + NADP+ <=> 3-Hydroxy-3-methyl-2-oxobutanoic acid + NADPH + H+ (R04440, EC 1.1.1.86). Catalysed by ketol-acid reductoisomerase: ilvC.
- Alternative to steps 2-3: (S)-2-Acetolactate => (R)-2,3-Dihydroxy-3-methylbutanoate. (R)-2,3-Dihydroxy-3-methylbutanoate + NADP+ <=> (S)-2-Acetolactate + NADPH + H+ (R04439, EC 1.1.1.86). Catalysed by ketol-acid reductoisomerase: ilvC.
Step 4: (R)-2,3-Dihydroxy-3-methylbutanoate => 3-Methyl-2-oxobutanoic acid. (R)-2,3-Dihydroxy-3-methylbutanoate <=> 3-Methyl-2-oxobutanoic acid + H2O (R04441, EC 4.2.1.9). Catalysed by dihydroxy-acid dehydratase: ilvD (DR64_1327), ilvD (DR64_4995), DR64_6832, DR64_7549.
Step 5: 3-Methyl-2-oxobutanoic acid <=> L-Valine. L-Valine + 2-Oxoglutarate <=> 3-Methyl-2-oxobutanoic acid + L-Glutamate (R01214, EC 2.6.1.42). Catalysed by branched-chain amino acid aminotransferase: ilvE (DR64_2854), ilvE (DR64_5700).
Step 6: New starting compound: 2-Oxobutanoate => (S)-2-Aceto-2-hydroxybutanoate. Pyruvate + 2-Oxobutanoate <=> (S)-2-Aceto-2-hydroxybutanoate + CO2 (R08648, EC 2.2.1.6). Catalysed by acetolactate synthase I/II/III large subunit: DR64_2230, DR64_5527, DR64_6434, DR64_7781, DR64_8139, DR64_8641, DR64_8686, ilvB, DR64_998; acetolactate synthase I/III small subunit: ilvN.
Step 7: (S)-2-Aceto-2-hydroxybutanoate <=> (R)-3-Hydroxy-3-methyl-2-oxopentanoate (R05069, EC 1.1.1.86). Catalysed by ketol-acid reductoisomerase: ilvC.
Step 8: (R)-3-Hydroxy-3-methyl-2-oxopentanoate => (R)-2,3-Dihydroxy-3-methylpentanoate. (R)-2,3-Dihydroxy-3-methylpentanoate + NADP+ <=> (R)-3-Hydroxy-3-methyl-2-oxopentanoate + NADPH + H+ (R05068, EC 1.1.1.86). Catalysed by ketol-acid reductoisomerase: ilvC.
Step 9: (R)-2,3-Dihydroxy-3-methylpentanoate => (S)-3-Methyl-2-oxopentanoic acid. (R)-2,3-Dihydroxy-3-methylpentanoate <=> (S)-3-Methyl-2-oxopentanoic acid + H2O (R05070, EC 4.2.1.9). Catalysed by dihydroxy-acid dehydratase: ilvD, DR64_6832, DR64_7549.
Step 10: (S)-3-Methyl-2-oxopentanoic acid <=> L-Isoleucine. L-Isoleucine + 2-Oxoglutarate <=> (S)-3-Methyl-2-oxopentanoic acid + L-Glutamate (R02199, EC 2.6.1.42). Catalysed by branched-chain amino acid aminotransferase: ilvE.

Reaction sequence 2
Step 1: L-Aspartate => 4-Phospho-L-aspartate. ATP + L-Aspartate <=> ADP + 4-Phospho-L-aspartate (R00480, EC 2.7.2.4). Catalysed by aspartate kinase: DR64_3788.
Step 2: 4-Phospho-L-aspartate => L-Aspartate 4-semialdehyde. L-Aspartate 4-semialdehyde + Orthophosphate + NADP+ <=> 4-Phospho-L-aspartate + NADPH + H+ (R02291, EC 1.2.1.11). Catalysed by aspartate-semialdehyde dehydrogenase: asd (DR64_5215).
Step 3: L-Aspartate 4-semialdehyde => (2S,4S)-4-Hydroxy-2,3,4,5-tetrahydrodipicolinate. L-Aspartate 4-semialdehyde + Pyruvate <=> (2S,4S)-4-Hydroxy-2,3,4,5-tetrahydrodipicolinate + H2O (R10147, EC 4.3.3.7). Catalysed by 4-hydroxy-tetrahydrodipicolinate synthase: DR64_1979, dapA (DR64_3746), DR64_5142, DR64_5393, DR64_6720, dapA (DR64_7407).
Step 4: (2S,4S)-4-Hydroxy-2,3,4,5-tetrahydrodipicolinate => 2,3,4,5-Tetrahydrodipicolinate. 2,3,4,5-Tetrahydrodipicolinate + NAD+ + H2O <=> (2S,4S)-4-Hydroxy-2,3,4,5-tetrahydrodipicolinate + NADH + H+ (R04198, EC 1.17.1.8). Catalysed by 4-hydroxy-tetrahydrodipicolinate reductase: dapB (DR64_2746). Alternatively: 2,3,4,5-Tetrahydrodipicolinate + NADP+ + H2O <=> (2S,4S)-4-Hydroxy-2,3,4,5-tetrahydrodipicolinate + NADPH + H+ (R04199, EC 1.17.1.8). Catalysed by 4-hydroxy-tetrahydrodipicolinate reductase: dapB.
Step 5: 2,3,4,5-Tetrahydrodipicolinate => N-Succinyl-2-L-amino-6-oxoheptanedioate. Succinyl-CoA + 2,3,4,5-Tetrahydrodipicolinate + H2O <=> CoA + N-Succinyl-2-L-amino-6-oxoheptanedioate (R04365, EC 2.3.1.117). Catalysed by 2,3,4,5-tetrahydropyridine-2,6-dicarboxylate N-succinyltransferase: dapD (DR64_3835), DR64_7619.
Step 6: N-Succinyl-2-L-amino-6-oxoheptanedioate => N-Succinyl-LL-2,6-diaminoheptanedioate. N-Succinyl-LL-2,6-diaminoheptanedioate + 2-Oxoglutarate <=> N-Succinyl-2-L-amino-6-oxoheptanedioate + L-Glutamate (R04475, EC 2.6.1.17). Catalysed by acetylornithine/N-succinyldiaminopimelate aminotransferase: argD (DR64_2992); N-succinyldiaminopimelate aminotransferase: dapC (DR64_3836).
Step 7: N-Succinyl-LL-2,6-diaminoheptanedioate => LL-2,6-Diaminoheptanedioate. N-Succinyl-LL-2,6-diaminoheptanedioate + H2O <=> Succinate + LL-2,6-Diaminoheptanedioate (R02734, EC 3.5.1.18). Catalysed by succinyl-diaminopimelate desuccinylase: dapE (DR64_3833).
Step 8: LL-2,6-Diaminoheptanedioate <=> meso-2,6-Diaminoheptanedioate (R02735, EC 5.1.1.7). Catalysed by diaminopimelate epimerase: dapF (DR64_2050).
Step 9: meso-2,6-Diaminoheptanedioate => L-Lysine. meso-2,6-Diaminoheptanedioate <=> L-Lysine + CO2 (R00451, EC 4.1.1.20). Catalysed by diaminopimelate decarboxylase: lysA (DR64_2521), DR64_8022.

Reaction sequence 3
Step 1: Phosphoenolpyruvate + D-Erythrose 4-phosphate => 2-Dehydro-3-deoxy-D-arabino-heptonate 7-phosphate. Phosphoenolpyruvate + D-Erythrose 4-phosphate + H2O <=> 2-Dehydro-3-deoxy-D-arabino-heptonate 7-phosphate + Orthophosphate (R01826, EC 2.5.1.54). Catalysed by 3-deoxy-7-phosphoheptulonate synthase: DR64_1649, DR64_6278.
Step 2: 2-Dehydro-3-deoxy-D-arabino-heptonate 7-phosphate => 3-Dehydroquinate. 2-Dehydro-3-deoxy-D-arabino-heptonate 7-phosphate <=> 3-Dehydroquinate + Orthophosphate (R03083, EC 4.2.3.4). Catalysed by 3-dehydroquinate synthase: aroB (DR64_2530).
Step 3: 3-Dehydroquinate => 3-Dehydroshikimate. 3-Dehydroquinate <=> 3-Dehydroshikimate + H2O (R03084, EC 4.2.1.10). Catalysed by 3-dehydroquinate dehydratase II: aroQ (DR64_2708), aroQ (DR64_6204).
Step 4: 3-Dehydroshikimate => Shikimate. Shikimate + NADP+ <=> 3-Dehydroshikimate + NADPH + H+ (R02413, EC 1.1.1.25). Catalysed by shikimate dehydrogenase: aroE (DR64_2714).
Step 5: Shikimate => Shikimate 3-phosphate. ATP + Shikimate <=> ADP + Shikimate 3-phosphate (R02412, EC 2.7.1.71). Catalysed by shikimate kinase: DR64_2529.
Step 6: Shikimate 3-phosphate => 5-O-(1-Carboxyvinyl)-3-phosphoshikimate. Phosphoenolpyruvate + Shikimate 3-phosphate <=> Orthophosphate + 5-O-(1-Carboxyvinyl)-3-phosphoshikimate (R03460, EC 2.5.1.19). Catalysed by 3-phosphoshikimate 1-carboxyvinyltransferase: aroA (DR64_3141).
Step 7: 5-O-(1-Carboxyvinyl)-3-phosphoshikimate => Chorismate. 5-O-(1-Carboxyvinyl)-3-phosphoshikimate <=> Chorismate + Orthophosphate (R01714, EC 4.2.3.5). Catalysed by chorismate synthase: aroC (DR64_3521).

Reaction sequence 4 (genes listed for only part of it)
Step 1: 5-Phospho-alpha-D-ribose 1-diphosphate => 1-(5-Phospho-D-ribosyl)-ATP. 1-(5-Phospho-D-ribosyl)-ATP + Diphosphate <=> ATP + 5-Phospho-alpha-D-ribose 1-diphosphate (R01071, EC 2.4.2.17). Catalysed by ATP phosphoribosyltransferase: hisG (DR64_2567); ATP phosphoribosyltransferase regulatory subunit: hisZ (DR64_3764).
Step 2: 1-(5-Phospho-D-ribosyl)-ATP => Phosphoribosyl-AMP. 1-(5-Phospho-D-ribosyl)-ATP + H2O <=> Phosphoribosyl-AMP + Diphosphate (R04035, EC 3.6.1.31). Catalysed by phosphoribosyl-ATP pyrophosphohydrolase: hisE (DR64_2576).
Step 3: Phosphoribosyl-AMP => 5-(5-Phospho-D-ribosylaminoformimino)-1-(5-phosphoribosyl)-imidazole-4-carboxamide. Phosphoribosyl-AMP + H2O <=> 5-(5-Phospho-D-ribosylaminoformimino)-1-(5-phosphoribosyl)-imidazole-4-carboxamide (R04037, EC 3.5.4.19). Catalysed by phosphoribosyl-AMP cyclohydrolase: DR64_2575.
Step 4: 5-(5-Phospho-D-ribosylaminoformimino)-1-(5-phosphoribosyl)-imidazole-4-carboxamide <=> N-(5'-Phospho-D-1'-ribulosylformimino)-5-amino-1-(5''-phospho-D-ribosyl)-4-imidazolecarboxamide (R04640, EC 5.3.1.16). Catalysed by phosphoribosylformimino-5-aminoimidazole carboxamide ribotide isomerase: hisA (DR64_2573), DR64_4787.
Step 5: N-(5'-Phospho-D-1'-ribulosylformimino)-5-amino-1-(5''-phospho-D-ribosyl)-4-imidazolecarboxamide => D-erythro-1-(Imidazol-4-yl)glycerol 3-phosphate. N-(5'-Phospho-D-1'-ribulosylformimino)-5-amino-1-(5''-phospho-D-ribosyl)-4-imidazolecarboxamide + L-Glutamine <=> D-erythro-1-(Imidazol-4-yl)glycerol 3-phosphate + 1-(5'-Phosphoribosyl)-5-amino-4-imidazolecarboxamide + L-Glutamate (R04558, EC 4.3.2.10). Catalysed by imidazole glycerol-phosphate synthase subunit HisF: hisF (DR64_2574); imidazole glycerol-phosphate synthase subunit HisH: hisH (DR64_2572).
Step 6: D-erythro-1-(Imidazol-4-yl)glycerol 3-phosphate => 3-(Imidazol-4-yl)-2-oxopropyl phosphate. D-erythro-1-(Imidazol-4-yl)glycerol 3-phosphate <=> 3-(Imidazol-4-yl)-2-oxopropyl phosphate + H2O (R03457, EC 4.2.1.19). Catalysed by imidazoleglycerol-phosphate dehydratase: DR64_2570.
Step 7: 3-(Imidazol-4-yl)-2-oxopropyl phosphate => L-Histidinol phosphate. L-Histidinol phosphate + 2-Oxoglutarate <=> 3-(Imidazol-4-yl)-2-oxopropyl phosphate + L-Glutamate (R03243, EC 2.6.1.9). Catalysed by histidinol-phosphate aminotransferase: hisC (DR64_1813), hisC (DR64_2569), hisC (DR64_3139).
Step 8: L-Histidinol phosphate => L-Histidinol. Reaction R03013. No gene is listed for this step.
Step 9: L-Histidinol => L-Histidinal. L-Histidinol + NAD+ <=> L-Histidinal + NADH + H+ (R03012, EC 1.1.1.23). Catalysed by histidinol dehydrogenase: hisD (DR64_2568).
Step 10: L-Histidinal => L-Histidine. L-Histidinal + H2O + NAD+ <=> L-Histidine + NADH + H+ (R01163, EC 1.1.1.23). Catalysed by histidinol dehydrogenase: hisD.

Reaction sequence 5
Step 1: Chorismate => Anthranilate. Chorismate + Ammonia <=> Anthranilate + Pyruvate + H2O (R00985, EC 4.1.3.27). Catalysed by anthranilate synthase component I: trpE (DR64_2631); anthranilate synthase component II: DR64_2630. Alternatively: Chorismate + L-Glutamine <=> Anthranilate + Pyruvate + L-Glutamate (R00986, EC 4.1.3.27). Catalysed by anthranilate synthase component I: trpE; anthranilate synthase component II: DR64_2630.
Step 2: Anthranilate => N-(5-Phospho-D-ribosyl)anthranilate. N-(5-Phospho-D-ribosyl)anthranilate + Diphosphate <=> Anthranilate + 5-Phospho-alpha-D-ribose 1-diphosphate (R01073, EC 2.4.2.18). Catalysed by anthranilate phosphoribosyltransferase: trpD (DR64_2629).
Step 3: N-(5-Phospho-D-ribosyl)anthranilate <=> 1-(2-Carboxyphenylamino)-1-deoxy-D-ribulose 5-phosphate (R03509, EC 5.3.1.24). Catalysed by phosphoribosylanthranilate isomerase: DR64_5212.
Step 4: 1-(2-Carboxyphenylamino)-1-deoxy-D-ribulose 5-phosphate => Indoleglycerol phosphate. 1-(2-Carboxyphenylamino)-1-deoxy-D-ribulose 5-phosphate <=> Indoleglycerol phosphate + CO2 + H2O (R03508, EC 4.1.1.48). Catalysed by indole-3-glycerol phosphate synthase: DR64_2628.
Step 5: Indoleglycerol phosphate => L-Tryptophan. L-Serine + Indoleglycerol phosphate <=> L-Tryptophan + D-Glyceraldehyde 3-phosphate + H2O (R02722, EC 4.2.1.20). Catalysed by tryptophan synthase alpha chain: trpA (DR64_5209); tryptophan synthase beta chain: trpB (DR64_5211).

Reaction sequence 6
Step 1: L-Glutamate => N-Acetyl-L-glutamate. Acetyl-CoA + L-Glutamate <=> CoA + N-Acetyl-L-glutamate (R00259, EC 2.3.1.1). Catalysed by glutamate N-acetyltransferase / amino-acid N-acetyltransferase: argJ (DR64_2672); amino-acid N-acetyltransferase: argA (DR64_3674).
Step 2: N-Acetyl-L-glutamate => N-Acetyl-L-glutamate 5-phosphate. ATP + N-Acetyl-L-glutamate <=> ADP + N-Acetyl-L-glutamate 5-phosphate (R02649, EC 2.7.2.8). Catalysed by acetylglutamate kinase: argB (DR64_2061).
Step 3: N-Acetyl-L-glutamate 5-phosphate => N-Acetyl-L-glutamate 5-semialdehyde. N-Acetyl-L-glutamate 5-semialdehyde + Orthophosphate + NADP+ <=> N-Acetyl-L-glutamate 5-phosphate + NADPH + H+ (R03443, EC 1.2.1.38). Catalysed by N-acetyl-gamma-glutamyl-phosphate reductase: argC (DR64_2439).
Step 4: N-Acetyl-L-glutamate 5-semialdehyde => N-Acetylornithine. N-Acetylornithine + 2-Oxoglutarate <=> N-Acetyl-L-glutamate 5-semialdehyde + L-Glutamate (R02283, EC 2.6.1.11). Catalysed by acetylornithine/N-succinyldiaminopimelate aminotransferase: argD.
Step 5: N-Acetylornithine => L-Ornithine. N-Acetylornithine + H2O <=> Acetate + L-Ornithine (R00669, EC 3.5.1.16). Catalysed by acetylornithine deacetylase: argE (DR64_1164), argE (DR64_17), argE (DR64_8502). Alternatively: N-Acetylornithine + L-Glutamate <=> L-Ornithine + N-Acetyl-L-glutamate (R02282, EC 2.3.1.35). Catalysed by glutamate N-acetyltransferase / amino-acid N-acetyltransferase: argJ.

Reaction sequence 7
Step 1: Glycerone phosphate <=> D-Glyceraldehyde 3-phosphate. D-Glyceraldehyde 3-phosphate <=> Glycerone phosphate (R01015, EC 5.3.1.1). Catalysed by triosephosphate isomerase (TIM): tpiA (DR64_919).
Step 2: D-Glyceraldehyde 3-phosphate <=> 3-Phospho-D-glyceroyl phosphate. D-Glyceraldehyde 3-phosphate + Orthophosphate + NAD+ <=> 3-Phospho-D-glyceroyl phosphate + NADH + H+ (R01061, EC 1.2.1.12). Catalysed by glyceraldehyde 3-phosphate dehydrogenase (phosphorylating): gap (DR64_2739).
Step 3: 3-Phospho-D-glyceroyl phosphate <=> 3-Phospho-D-glycerate. ATP + 3-Phospho-D-glycerate <=> ADP + 3-Phospho-D-glyceroyl phosphate (R01512, EC 2.7.2.3). Catalysed by phosphoglycerate kinase: DR64_2857.
Step 4: 3-Phospho-D-glycerate <=> 2-Phospho-D-glycerate. 2-Phospho-D-glycerate <=> 3-Phospho-D-glycerate (R01518, EC 5.4.2.11). Catalysed by 2,3-bisphosphoglycerate-dependent phosphoglycerate mutase: gpmA (DR64_1859), gpmA (DR64_6303); 2,3-bisphosphoglycerate-dependent phosphoglycerate mutase: DR64_2781.
Step 5: 2-Phospho-D-glycerate <=> Phosphoenolpyruvate. 2-Phospho-D-glycerate <=> Phosphoenolpyruvate + H2O (R00658, EC 4.2.1.11). Catalysed by enolase 1/2/3: eno (DR64_3734), DR64_7950.
Step 6: Phosphoenolpyruvate => Pyruvate. ATP + Pyruvate <=> ADP + Phosphoenolpyruvate (R00200, EC 2.7.1.40). Catalysed by pyruvate kinase: pyk (DR64_2858).

Reaction sequence 8
Step 1: L-Aspartate => 4-Phospho-L-aspartate. Reaction R00480 (DR64_3788), as in step 1 of reaction sequence 2.
Step 2: 4-Phospho-L-aspartate => L-Aspartate 4-semialdehyde. Reaction R02291 (asd), as in step 2 of reaction sequence 2.
Step 3: L-Aspartate 4-semialdehyde => L-Homoserine. L-Homoserine + NAD+ <=> L-Aspartate 4-semialdehyde + NADH + H+ (R01773, EC 1.1.1.3). Catalysed by homoserine dehydrogenase: DR64_85. Alternatively: L-Homoserine + NADP+ <=> L-Aspartate 4-semialdehyde + NADPH + H+ (R01775, EC 1.1.1.3). Catalysed by homoserine dehydrogenase: DR64_85.
Step 4: L-Homoserine => O-Phospho-L-homoserine. ATP + L-Homoserine <=> ADP + O-Phospho-L-homoserine (R01771, EC 2.7.1.39). Catalysed by homoserine kinase type II: thrB (DR64_5169).
Step 5: O-Phospho-L-homoserine => L-Threonine. O-Phospho-L-homoserine + H2O <=> L-Threonine + Orthophosphate (R01466, EC 4.2.3.1). Catalysed by threonine synthase: thrC (DR64_84).

Reaction sequence 9
Step 1: D-Fructose 6-phosphate + D-Glyceraldehyde 3-phosphate <=> D-Erythrose 4-phosphate + D-Xylulose 5-phosphate (R01067, EC 2.2.1.1). Catalysed by transketolase: tkt (DR64_2738), tkt (DR64_4776), DR64_5033, tkt (DR64_6616).
Step 2: D-Erythrose 4-phosphate + D-Fructose 6-phosphate <=> Sedoheptulose 7-phosphate + D-Glyceraldehyde 3-phosphate. Sedoheptulose 7-phosphate + D-Glyceraldehyde 3-phosphate <=> D-Erythrose 4-phosphate + D-Fructose 6-phosphate (R08575, EC 2.2.1.2). Catalysed by transaldolase: tal (DR64_1018).
Step 3: Sedoheptulose 7-phosphate + D-Glyceraldehyde 3-phosphate <=> D-Ribose 5-phosphate + D-Xylulose 5-phosphate (R01641, EC 2.2.1.1). Catalysed by transketolase: tkt, DR64_5033.
Step 4: D-Xylulose 5-phosphate <=> D-Ribulose 5-phosphate. D-Ribulose 5-phosphate <=> D-Xylulose 5-phosphate (R01529, EC 5.1.3.1). Catalysed by ribulose-phosphate 3-epimerase: rpe (DR64_2633), rpe (DR64_4774).
Step 5: D-Ribulose 5-phosphate <=> D-Ribose 5-phosphate. D-Ribose 5-phosphate <=> D-Ribulose 5-phosphate (R01056, EC 5.3.1.6). Catalysed by ribose 5-phosphate isomerase A: rpiA (DR64_233).

Reaction sequence 10
Step 1: Oxaloacetate + Acetyl-CoA => Citrate. Citrate + CoA <=> Acetyl-CoA + H2O + Oxaloacetate (R00351, EC 2.3.3.1, 2.3.3.5). Catalysed by citrate synthase: DR64_2948, DR64_3885, DR64_400, gltA (DR64_5220), gltA (DR64_6452), DR64_7465; 2-methylcitrate synthase: DR64_4634, DR64_5230.
Step 2: Citrate => Isocitrate. Citrate <=> cis-Aconitate + H2O (R01325, EC 4.2.1.3). Catalysed by aconitate hydratase: acnA (DR64_5233); aconitate hydratase 2 / 2-methylisocitrate dehydratase: acnB (DR64_6840). Then: Isocitrate <=> cis-Aconitate + H2O (R01900, EC 4.2.1.3). Catalysed by aconitate hydratase: acnA; aconitate hydratase 2 / 2-methylisocitrate dehydratase: acnB. Alternatively: Citrate <=> Isocitrate (R01324, EC 4.2.1.3). Catalysed by aconitate hydratase: acnA; aconitate hydratase 2 / 2-methylisocitrate dehydratase: acnB.
Step 3: Isocitrate => 2-Oxoglutarate. Isocitrate + NADP+ <=> Oxalosuccinate + NADPH + H+ (R01899, EC 1.1.1.42). Catalysed by isocitrate dehydrogenase: icd (DR64_2963), DR64_5865. Then: Oxalosuccinate <=> 2-Oxoglutarate + CO2 (R00268, EC 1.1.1.42). Catalysed by isocitrate dehydrogenase: icd, DR64_5865. Alternatively: Isocitrate + NADP+ <=> 2-Oxoglutarate + CO2 + NADPH + H+ (R00267, EC 1.1.1.42). Catalysed by isocitrate dehydrogenase: icd, DR64_5865. Alternatively: Isocitrate + NAD+ <=> 2-Oxoglutarate + CO2 + NADH + H+ (R00709, EC 1.1.1.41). Catalysed by isocitrate dehydrogenase (NAD+): DR64_7780.

Reaction sequence 11
Step 1: 3-Phospho-D-glycerate <=> 3-Phosphonooxypyruvate. 3-Phospho-D-glycerate + NAD+ <=> 3-Phosphonooxypyruvate + NADH + H+ (R01513, EC 1.1.1.95). Catalysed by D-3-phosphoglycerate dehydrogenase / 2-oxoglutarate reductase: DR64_2097.
Step 2: 3-Phosphonooxypyruvate <=> O-Phospho-L-serine. O-Phospho-L-serine + 2-Oxoglutarate <=> 3-Phosphonooxypyruvate + L-Glutamate (R04173, EC 2.6.1.52). Catalysed by phosphoserine aminotransferase: serC (DR64_3137).
Step 3: O-Phospho-L-serine => L-Serine. O-Phospho-L-serine + H2O <=> L-Serine + Orthophosphate (R00582, EC 3.1.3.3). Catalysed by phosphoserine phosphatase: serB (DR64_35).

Reaction sequence 12
Step 1: Chorismate <=> Prephenate (R01715, EC 5.4.99.5). Catalysed by chorismate mutase: DR64_3078; chorismate mutase / prephenate dehydratase: pheA (DR64_3138).
Step 2: Prephenate => Phenylpyruvate. Prephenate <=> Phenylpyruvate + H2O + CO2 (R01373, EC 4.2.1.51, 4.2.1.91). Catalysed by cyclohexadienyl dehydratase: DR64_2222; chorismate mutase / prephenate dehydratase: pheA.
Step 3: Phenylpyruvate => L-Phenylalanine. L-Phenylalanine + 2-Oxoglutarate <=> Phenylpyruvate + L-Glutamate (R00694, EC 2.6.1.57, 2.6.1.9). Catalysed by histidinol-phosphate aminotransferase: hisC; aromatic-amino-acid transaminase: tyrB (DR64_6537), DR64_844.

Reaction sequence 13
Step 1: Chorismate => Prephenate. Reaction R01715 (DR64_3078, pheA), as in step 1 of reaction sequence 12.
Step 2: Prephenate => 3-(4-Hydroxyphenyl)pyruvate. Prephenate + NAD+ <=> 3-(4-Hydroxyphenyl)pyruvate + CO2 + NADH + H+ (R01728, EC 1.3.1.12). Catalysed by prephenate dehydrogenase: DR64_3140.
Step 3: 3-(4-Hydroxyphenyl)pyruvate => L-Tyrosine. L-Tyrosine + 2-Oxoglutarate <=> 3-(4-Hydroxyphenyl)pyruvate + L-Glutamate (R00734, EC 2.6.1.57, 2.6.1.9). Catalysed by histidinol-phosphate aminotransferase: hisC; aromatic-amino-acid transaminase: tyrB, DR64_844.

Reaction sequence 14
Step 1: L-Glutamate => L-Glutamyl 5-phosphate. ATP + L-Glutamate <=> ADP + L-Glutamyl 5-phosphate (R00239, EC 2.7.2.11). Catalysed by glutamate 5-kinase: proB (DR64_2687).
Step 2: L-Glutamyl 5-phosphate => L-Glutamate 5-semialdehyde. L-Glutamate 5-semialdehyde + Orthophosphate + NADP+ <=> L-Glutamyl 5-phosphate + NADPH + H+ (R03313, EC 1.2.1.41). Catalysed by glutamate-5-semialdehyde dehydrogenase: proA (DR64_2752).
Step 3: L-Glutamate 5-semialdehyde => (S)-1-Pyrroline-5-carboxylate. L-Glutamate 5-semialdehyde <=> (S)-1-Pyrroline-5-carboxylate + H2O (R03314). Non-enzymatic.
Step 4: (S)-1-Pyrroline-5-carboxylate => L-Proline. L-Proline + NADP+ <=> (S)-1-Pyrroline-5-carboxylate + NADPH + H+ (R01251, EC 1.5.1.2). Catalysed by pyrroline-5-carboxylate reductase: proC (DR64_1658), DR64_6725.

Reaction sequence 15
Step 1: Carbamoyl phosphate + L-Ornithine => L-Citrulline. Carbamoyl phosphate + L-Ornithine <=> Orthophosphate + L-Citrulline (R01398, EC 2.1.3.3). Catalysed by ornithine carbamoyltransferase: argF (DR64_2925), argF (DR64_4038), argF (DR64_7702).
Step 2: L-Citrulline + L-Aspartate => N-(L-Arginino)succinate. ATP + L-Citrulline + L-Aspartate <=> AMP + Diphosphate + N-(L-Arginino)succinate (R01954, EC 6.3.4.5). Catalysed by argininosuccinate synthase: argG (DR64_2924).
Step 3: N-(L-Arginino)succinate => L-Arginine + Fumarate. N-(L-Arginino)succinate <=> Fumarate + L-Arginine (R01086, EC 4.3.2.1). Catalysed by argininosuccinate lyase: argH (DR64_1115).

Reaction sequence 16
Step 1: L-Serine => O-Acetyl-L-serine. L-Serine + Acetyl-CoA <=> O-Acetyl-L-serine + CoA (R00586, EC 2.3.1.30). Catalysed by serine O-acetyltransferase: cysE (DR64_3779), DR64_4578, DR64_5947, DR64_6862, DR64_8306.
Step 2: O-Acetyl-L-serine + Hydrogen sulfide => L-Cysteine. O-Acetyl-L-serine + Hydrogen sulfide <=> L-Cysteine + Acetate (R00897, EC 2.5.1.47). Catalysed by cysteine synthase: cysK (DR64_8190).

Reaction sequence 17 (genes listed for only part of it)
Step 1: L-Aspartate => 4-Phospho-L-aspartate. Reaction R00480 (DR64_3788), as in step 1 of reaction sequence 2.
Step 2: 4-Phospho-L-aspartate => L-Aspartate 4-semialdehyde. Reaction R02291 (asd), as in step 2 of reaction sequence 2.
Step 3: L-Aspartate 4-semialdehyde => L-Homoserine. Reaction R01773 (DR64_85), as in step 3 of reaction sequence 8. Alternatively: Reaction R01775 (DR64_85), as in step 3 of reaction sequence 8.
Step 4: L-Homoserine => O-Succinyl-L-homoserine. Succinyl-CoA + L-Homoserine <=> CoA + O-Succinyl-L-homoserine (R01777, EC 2.3.1.46). Catalysed by homoserine O-acetyltransferase/O-succinyltransferase: metX (DR64_2064), DR64_5928.
Step 5: O-Succinyl-L-homoserine => L-Cystathionine. Reaction R03260. No gene is listed for this step.
Step 6: From the product of step 3: L-Homoserine => O-Phospho-L-homoserine. Reaction R01771 (thrB), as in step 4 of reaction sequence 8.
Step 7: O-Phospho-L-homoserine => L-Cystathionine. Reaction R13363. No gene is listed for this step.
Step 8: L-Cystathionine => L-Homocysteine. L-Cystathionine + H2O <=> L-Homocysteine + Ammonia + Pyruvate (R01286, EC 4.4.1.13). Catalysed by cysteine-S-conjugate beta-lyase: metC (DR64_38), metC (DR64_8668).
Step 9: L-Homocysteine => L-Methionine. 5-Methyltetrahydrofolate + L-Homocysteine <=> Tetrahydrofolate + L-Methionine (R00946, EC 2.1.1.13). Catalysed by 5-methyltetrahydrofolate--homocysteine methyltransferase: DR64_1916, metH (DR64_1919). Alternatively: 5-Methyltetrahydropteroyltri-L-glutamate + L-Homocysteine <=> Tetrahydropteroyltri-L-glutamate + L-Methionine (R04405, EC 2.1.1.14). Catalysed by 5-methyltetrahydropteroyltriglutamate--homocysteine methyltransferase: metE (DR64_6565).

Reaction sequence 18 (genes listed for only part of it)
Step 1: Pyruvate => (R)-2-Methylmalate. Reaction R07399. No gene is listed for this step.
Step 2: (R)-2-Methylmalate => 2-Methylmaleate. (R)-2-Methylmalate <=> 2-Methylmaleate + H2O (R03896, EC 4.2.1.35). Catalysed by 3-isopropylmalate/(R)-2-methylmalate dehydratase large subunit: leuC (DR64_415), leuC (DR64_4849), leuC (DR64_5219), leuC (DR64_5794); 3-isopropylmalate/(R)-2-methylmalate dehydratase small subunit: leuD (DR64_414), leuD (DR64_4848), leuD (DR64_5217), leuD (DR64_5795).
Step 3: 2-Methylmaleate => D-erythro-3-Methylmalate. 2-Methylmaleate + H2O <=> D-erythro-3-Methylmalate (R03898, EC 4.2.1.35). Catalysed by 3-isopropylmalate/(R)-2-methylmalate dehydratase large subunit: leuC; 3-isopropylmalate/(R)-2-methylmalate dehydratase small subunit: leuD.
Step 4: D-erythro-3-Methylmalate => 2-Oxobutanoate. 2-Oxobutanoate + CO2 + NADH + H+ <=> D-erythro-3-Methylmalate + NAD+ (R00994, EC 1.1.1.85). Catalysed by 3-isopropylmalate dehydrogenase: leuB (DR64_5216).

Further reactions
- N-Acetyl-L-citrulline => L-Citrulline. N-Acetyl-L-citrulline + H2O <=> Acetate + L-Citrulline (R09107, EC 3.5.1.16). Catalysed by acetylornithine deacetylase: argE.
- L-Threonine => 2-Oxobutanoate. L-Threonine <=> 2-Oxobutanoate + Ammonia (R00996, EC 4.3.1.19). Catalysed by threonine dehydratase: ilvA (DR64_1731), psdht (DR64_18), ilvA (DR64_4195), eutB (DR64_8369).
- L-Methionine => S-Adenosyl-L-methionine. Orthophosphate + Diphosphate + S-Adenosyl-L-methionine <=> ATP + L-Methionine + H2O (R00177, EC 2.5.1.6). Catalysed by S-adenosylmethionine synthetase: metK (DR64_2048).
- S-Adenosyl-L-homocysteine => S-Ribosyl-L-homocysteine. S-Adenosyl-L-homocysteine + H2O <=> S-Ribosyl-L-homocysteine + Adenine (R00194, EC 3.2.2.9). Catalysed by adenosylhomocysteine nucleosidase: mtnN (DR64_3499).
- D-Fructose 1,6-bisphosphate <=> D-Glyceraldehyde 3-phosphate. D-Fructose 1,6-bisphosphate <=> Glycerone phosphate + D-Glyceraldehyde 3-phosphate (R01068, EC 4.1.2.13). Catalysed by fructose-bisphosphate aldolase, class I: fbab (DR64_6642); fructose-bisphosphate aldolase, class II: fba (DR64_2859), fba (DR64_4775).
- Prephenate => L-Arogenate. Oxaloacetate + L-Arogenate <=> L-Aspartate + Prephenate (R01731, EC 2.6.1.57). Catalysed by aromatic-amino-acid transaminase: tyrB, DR64_844.
- L-Arogenate => L-Phenylalanine. L-Arogenate <=> L-Phenylalanine + H2O + CO2 (R00691, EC 4.2.1.51, 4.2.1.91). Catalysed by cyclohexadienyl dehydratase: DR64_2222; chorismate mutase / prephenate dehydratase: pheA.
- D-Ribose 5-phosphate => 5-Phospho-alpha-D-ribose 1-diphosphate. ATP + D-Ribose 5-phosphate <=> AMP + 5-Phospho-alpha-D-ribose 1-diphosphate (R01049, EC 2.7.6.1). Catalysed by ribose-phosphate pyrophosphokinase: prs (DR64_1810).
- 3-Methyl-2-oxobutanoic acid => alpha-Isopropylmalate. alpha-Isopropylmalate + CoA <=> Acetyl-CoA + 3-Methyl-2-oxobutanoic acid + H2O (R01213, EC 2.3.3.13). Catalysed by 2-isopropylmalate synthase: leuA (DR64_3600), leuA (DR64_928).
- alpha-Isopropylmalate => (2R,3S)-3-Isopropylmalate. (2R,3S)-3-Isopropylmalate <=> alpha-Isopropylmalate (R10170, EC 4.2.1.33). Catalysed by 3-isopropylmalate/(R)-2-methylmalate dehydratase large subunit: leuC; 3-isopropylmalate/(R)-2-methylmalate dehydratase small subunit: leuD.
- (2R,3S)-3-Isopropylmalate => 4-Methyl-2-oxopentanoate. (2R,3S)-3-Isopropylmalate + NAD+ <=> 4-Methyl-2-oxopentanoate + CO2 + NADH + H+ (R10052, EC 1.1.1.85). Catalysed by 3-isopropylmalate dehydrogenase: leuB.
- L-Aspartate => L-Alanine. L-Aspartate <=> L-Alanine + CO2 (R00397, EC 4.1.1.12). Catalysed by aspartate 4-decarboxylase: aspD (DR64_1567).
- L-Glutamate => L-Glutamine. ATP + L-Glutamate + Ammonia <=> ADP + Orthophosphate + L-Glutamine (R00253, EC 6.3.1.2). Catalysed by glutamine synthetase: glnA (DR64_3682), DR64_6263.
- L-Glutamine => L-Glutamate. 2 L-Glutamate + NADP+ <=> L-Glutamine + 2-Oxoglutarate + NADPH + H+ (R00114, EC 1.4.1.13). Catalysed by glutamate synthase (NADPH) large chain: DR64_2535; glutamate synthase (NADPH) small chain: gltD (DR64_2536).
- L-Threonine <=> Glycine. L-Threonine <=> Glycine + Acetaldehyde (R00751, EC 4.1.2.48). Catalysed by threonine aldolase: ltaE (DR64_3475), DR64_4534.
- Glycine <=> L-Serine. 5,10-Methylenetetrahydrofolate + Glycine + H2O <=> Tetrahydrofolate + L-Serine (R00945, EC 2.1.2.1). Catalysed by glycine hydroxymethyltransferase: DR64_1590, glyA2 (DR64_6888).
- L-Serine => Pyruvate. L-Serine <=> Pyruvate + Ammonia (R00220, EC 4.3.1.17, 4.3.1.19). Catalysed by L-serine dehydratase: DR64_2231, DR64_5439, DR64_6904; threonine dehydratase: ilvA, psdht, eutB.
- 2-Oxoglutarate <=> L-Glutamate. L-Alanine + 2-Oxoglutarate <=> Pyruvate + L-Glutamate (R00258, EC 2.6.1.2). Catalysed by alanine-synthesizing transaminase: DR64_86.
- (S)-1-Pyrroline-5-carboxylate => L-Proline. L-Proline + NAD+ <=> (S)-1-Pyrroline-5-carboxylate + NADH + H+ (R01248, EC 1.5.1.2). Catalysed by pyrroline-5-carboxylate reductase: proC, DR64_6725.
- O-Phospho-L-serine => L-Cysteine. O-Phospho-L-serine + Hydrogen sulfide <=> L-Cysteine + Orthophosphate (R07274, EC 2.5.1.47). Catalysed by cysteine synthase: cysK.
- L-Phenylalanine => L-Tyrosine. Tetrahydrobiopterin + L-Phenylalanine + Oxygen <=> Dihydrobiopterin + L-Tyrosine + H2O (R01795, EC 1.14.16.1). Catalysed by phenylalanine-4-hydroxylase: phhA (DR64_2191).
- O-Acetyl-L-serine => S-Sulfo-L-cysteine. O-Acetyl-L-serine + Thiosulfate <=> S-Sulfo-L-cysteine + Acetate (R03132, EC 2.5.1.144). Catalysed by S-sulfo-L-cysteine synthase (O-acetyl-L-serine-dependent): cysM (DR64_3151).
- L-Histidinol => L-Histidine. L-Histidinol + 2 NAD+ + H2O <=> L-Histidine + 2 NADH + 2 H+ (R01158, EC 1.1.1.23). Catalysed by histidinol dehydrogenase: hisD.
- L-Leucine <=> 4-Methyl-2-oxopentanoate. L-Leucine + 2-Oxoglutarate <=> 4-Methyl-2-oxopentanoate + L-Glutamate (R01090, EC 2.6.1.42). Catalysed by branched-chain amino acid aminotransferase: ilvE.

Name of this pathway: Biosynthesis of amino acids - Paraburkholderia xenovorans LB400
KEGG pathway bxb01230
Class: Pathway map

This map presents a modular architecture of the biosynthesis pathways of twenty amino acids, which may be viewed as consisting of the core part and its extensions. The core part is the KEGG module for conversion of three-carbon compounds from glyceraldehyde-3P to pyruvate, together with the pathways around serine and glycine. This KEGG module is the most conserved one in the KEGG MODULE database and is found in almost all the completely sequenced genomes. The extensions are the pathways containing the reaction modules RM001, RM033, RM032, and RM002 for biosynthesis of branched-chain amino acids (left) and basic amino acids (bottom), and the pathways for biosynthesis of histidine and aromatic amino acids (top right). It is interesting to note that the so-called essential amino acids that cannot be synthesized in human and other organisms generally appear in these extensions. Furthermore, the bottom extension of basic amino acids appears to be most divergent containing multiple pathways for lysine biosynthesis and multiple gene sets for arginine biosynthesis.

Modules complete in this genome
- Valine/isoleucine biosynthesis, pyruvate => valine / 2-oxobutanoate => isoleucine (M00019)
- Serine biosynthesis, glycerate-3P => serine (M00020)
- Cysteine biosynthesis, serine => cysteine (M00021)
- Shikimate pathway, phosphoenolpyruvate + erythrose-4P => chorismate (M00022)
- Tryptophan biosynthesis, chorismate => tryptophan (M00023)
- Phenylalanine biosynthesis, chorismate => phenylpyruvate => phenylalanine (M00024)
- Tyrosine biosynthesis, chorismate => HPP => tyrosine (M00025)
- Histidine biosynthesis, PRPP => histidine (M00026)
- Ornithine biosynthesis, glutamate => ornithine (M00028)
- Citrate cycle, first carbon oxidation, oxaloacetate => 2-oxoglutarate (M00010)
- Glycolysis, core module involving three-carbon compounds (M00002)
- PRPP biosynthesis, ribose-5P => PRPP (M00005)
- Pentose phosphate pathway, non-oxidative phase, fructose-6P => ribose-5P (M00007)
- Proline biosynthesis, glutamate => proline (M00015)
- Lysine biosynthesis, succinyl-DAP pathway, aspartate => lysine (M00016)
- Threonine biosynthesis, aspartate => homoserine => threonine (M00018)
- Isoleucine biosynthesis, threonine => 2-oxobutanoate => isoleucine (M00570)
- Leucine biosynthesis, 2-oxoisovalerate => 2-oxoisocaproate (M00432)
- Arginine biosynthesis, ornithine => arginine (M00844)
